# Cardiolipin Biosynthesis CL(16:0/17:0/17:0/22:0) (SMP0223790)

Organism: Homo sapiens
Category: Metabolite Pathway / Metabolic

## Summary
Cardiolipin (CL) is an important component of the inner mitochondrial membrane where it constitutes about 20% of the total lipid composition. It is essential for the optimal function of numerous enzymes that are involved in mitochondrial energy metabolism (Wikipedia). Cardiolipin biosynthesis occurs mainly in the mitochondria, but there also exists an alternative synthesis route for CDP-diacylglycerol that takes place in the endoplasmic reticulum. This second route may supplement this pathway. All membrane-localized enzymes are coloured dark green in the image. First, dihydroxyacetone phosphate (or glycerone phosphate) from glycolysis is used by the cytosolic enzyme glycerol-3-phosphate dehydrogenase [NAD(+)] to synthesize sn-glycerol 3-phosphate. Second, the mitochondrial outer membrane enzyme glycerol-3-phosphate acyltransferase esterifies an acyl-group to the sn-1 position of sn-glycerol 3-phosphate to form 1-acyl-sn-glycerol 3-phosphate (lysophosphatidic acid or LPA). Third, the enzyme 1-acyl-sn-glycerol-3-phosphate acyltransferase converts LPA into phosphatidic acid (PA or 1,2-diacyl-sn-glycerol 3-phosphate) by esterifying an acyl-group to the sn-2 position of the glycerol backbone. PA is then transferred to the inner mitochondrial membrane to continue cardiolipin synthesis. Fourth, magnesium-dependent phosphatidate cytidylyltransferase catalyzes the conversion of PA into CDP-diacylglycerol. Fifth, CDP-diacylglycerol--glycerol-3-phosphate 3-phosphatidyltransferase synthesizes phosphatidylglycerophosphate (PGP). Sixth, phosphatidylglycerophosphatase and protein-tyrosine phosphatase dephosphorylates PGP to form phosphatidylglycerol (PG). Last, cardiolipin synthase catalyzes the synthesis of cardiolipin by transferring a phosphatidyl group from a second CDP-diacylglycerol to PG. It requires a divalent metal cation cofactor.